Sulfur metabolism in Salmonella enterica subsp enterica serovar Agona str 54 O 08
Subsystem of AGORA2 Salmonella enterica subsp enterica serovar Agona str 54 O 08, a genome-scale metabolic model of Salmonella enterica subsp enterica serovar Agona str 54 O 08, version 2.01. It holds 12 reactions and 20 genes.

1. S-Alkyl-L-cysteine S-oxide alkyl-sulfenate-lyase
   S-Alkyl-L-cysteine S-oxide <=> 2-aminoacrylic acid + Alkyl sulfenate  (cytosol)
   Genes: SA54_RS06965 or WP_000130270.1

2. thiol-containing-reductant:hydroperoxide oxidoreductase
   2 Aryl thiol + Hydroperoxide <=> H2O + alcohol + Oxidized thiol-containing reductant (R-S-S-R)  (cytosol)
   Genes: WP_001068686.1 or WP_000152297.1

3. 2-mercaptoethanesulfonate,acetoacetate:NADP+ oxidoreductase
   Acetoacetate + Coenzyme M + NADP+ <=> CO2 + NADPH + 2-(2-Oxopropylthio)ethanesulfonate  (cytosol)
   Genes: WP_000537407.1

4. S-Methyl-3-phospho-1-thio-D-glycerate phosphohydrolase
   H2O + S-Methyl-3-phospho-1-thio-D-glycerate <=> H+ + S-Methyl-1-thio-D-glycerate + phosphate  (cytosol)
   Genes: SA54_RS27565 or WP_000359652.1

5. Sulfoacetaldehyde acetyltransferase, EC 2.3.3.15
   phosphate + Sulfoacetaldehyde => Acetyl phosphate + H+ + Sulfite  (cytosol)
   Genes: SA54_RS09805 or WP_000132749.1

6. sulfite reductase (NADPH2), EC 1.8.1.2
   5 H+ + 3 NADPH + Sulfite => 3 H2O + Hydrogen sulfide + 3 NADP+  (cytosol)
   Genes: 1265626.3.294_15.peg or 1265626.3.295_14.peg

7. Thiosulfate thiol sulfurtransferase
   2 Reduced glutathione + thiosulfate(2-) <=> Oxidized glutathione + Hydrogen sulfide + Sulfite  (cytosol)
   Genes: WP_000143862.1

8. Thiosulfate Sulfurtransferase, EC 2.8.1.1
   hydrogen cyanide + thiosulfate(2-) <=> H+ + Sulfite + thiocyanate  (cytosol)
   Genes: SA54_RS13615

9. Sulfate adenyltransferase, EC 2.7.7.4
   ATP + GTP + H2O + sulfate => 5-adenylyl sulfate(2-) + GDP + phosphate + Diphosphate  (cytosol)
   Genes: (SA54_RS08090 or WP_000372384.1) and SA54_RS08095

10. 3-Phosphoadenylylsulfate:triglucosyl-1-O-alkyl-2-O-acylglycerol 6-sulfotransferase
   alpha-D-Glucosyl-1,6-alpha-D-glucosyl-1,6-alpha-D-glucosyl-1,3-1-O- alkyl-2-O-acylglycerol + Phosphoadenosine phosphosulfate <=> 6-Sulfo-alpha-D-glucosyl-1,6-alpha-D-glucosyl-1,6-alpha-D-glucosyl- 1,3-1-O-alkyl-2-O-acylglycerol + H+ + adenosine 3,5-bismonophosphate(4-)  (cytosol)
   Genes: WP_000460265.1 or WP_000899638.1

11. AMP,sulfite:thioredoxin-disulfide oxidoreductase(adenosine-5-phosphosulfate-forming), EC 1.8.4.10
   H2O + Phosphoadenosine phosphosulfate + Reduced thioredoxin => AMP + 2 H+ + phosphate + Sulfite + Oxidized thioredoxin  (cytosol)
   Genes: SA54_RS08035 and unknown gene

12. Thioredoxin reductase (EC 1.8.1.9)
   H+ + NADPH + Oxidized thioredoxin <=> NADP+ + Reduced thioredoxin  (cytosol)
   Genes: SA54_RS26180

Genes: SA54_RS06965, WP_000130270.1, WP_001068686.1, WP_000152297.1, WP_000537407.1, SA54_RS27565, WP_000359652.1, SA54_RS08035, SA54_RS09805, WP_000132749.1, SA54_RS08090, WP_000372384.1, SA54_RS08095, 1265626.3.294_15.peg, 1265626.3.295_14.peg, WP_000460265.1, WP_000899638.1, SA54_RS13615, SA54_RS26180, WP_000143862.1